Latilactobacillus_curvatus_ELA204100__testmultiplegenomes.RAST.fbamodel (TheMEMOLab/SalmonMicrobialGenomeAtlas_SMGA), a genome-scale metabolic model of Latilactobacillus curvatus: subsystems with one or two reactions
The model file names no subsystems; reactions are grouped by the subsystem or pathway that their identifiers have in BiGG, VMH, KEGG or MetaCyc, so a group may be only a fragment of its pathway.

glycerol-3-phosphate to cytochrome bo oxidase electron transfer
1. sn glycerol 3 phosphate ubiquinone 8 oxidoreductase (rxn08556_c0), EC 1.1.5.3, 1.1.99.5
   Glycerol-3-phosphate + Ubiquinone-8 -> Glycerone-phosphate + Ubiquinol-8  (cytosol_0)
   Genes: Latilactobacillus_curvatus_ELA204100__testmultiplegenomes.RAST.CDS.926
2. anaerobic glycerol 3 phosphate dehydrogenase (rxn08558_c0), EC 1.1.5.3, 1.1.99.5
   Glycerol-3-phosphate + 2-Demethylmenaquinone 8 -> Glycerone-phosphate + 2-Demethylmenaquinol 8  (cytosol_0)
   Genes: Latilactobacillus_curvatus_ELA204100__testmultiplegenomes.RAST.CDS.926

(aminomethyl)phosphonate degradation
1. diphosphate phosphohydrolase (rxn00001_c0), EC 3.6.1.1
   H2O + PPi -> 2 Phosphate + H+  (cytosol_0)
   Genes: Latilactobacillus_curvatus_ELA204100__testmultiplegenomes.RAST.CDS.641

Taurine and hypotaurine metabolism
1. ATP:acetate phosphotransferase (rxn00225_c0), EC 2.7.2.1, 2.7.2.15
   ATP + Acetate <-> ADP + Acetylphosphate  (cytosol_0)
   Genes: Latilactobacillus_curvatus_ELA204100__testmultiplegenomes.RAST.CDS.292 or Latilactobacillus_curvatus_ELA204100__testmultiplegenomes.RAST.CDS.1293 or Latilactobacillus_curvatus_ELA204100__testmultiplegenomes.RAST.CDS.1852
2. acetyl CoA phosphate acetyltransferase (rxn00173_c0), EC 2.3.1.8
   Phosphate + Acetyl-CoA <-> CoA + Acetylphosphate  (cytosol_0)
   Genes: Latilactobacillus_curvatus_ELA204100__testmultiplegenomes.RAST.CDS.248

Phenylalanine metabolism
1. acetaldehyde:NAD+ oxidoreductase (CoA-acetylating) (rxn00171_c0), EC 1.2.1.10
   NAD + CoA + Acetaldehyde <-> NADH + Acetyl-CoA + H+  (cytosol_0)
   Genes: (Latilactobacillus_curvatus_ELA204100__testmultiplegenomes.RAST.CDS.992 or Latilactobacillus_curvatus_ELA204100__testmultiplegenomes.RAST.CDS.593 or Latilactobacillus_curvatus_ELA204100__testmultiplegenomes.RAST.CDS.1151) or Latilactobacillus_curvatus_ELA204100__testmultiplegenomes.RAST.CDS.1151
2. L-Phenylalanine:2-oxoglutarate aminotransferase (rxn00493_c0), EC 2.6.1.1, 2.6.1.5, 2.6.1.57
   2-Oxoglutarate + L-Phenylalanine <-> L-Glutamate + Phenylpyruvate  (cytosol_0)
   Genes: Latilactobacillus_curvatus_ELA204100__testmultiplegenomes.RAST.CDS.240 or Latilactobacillus_curvatus_ELA204100__testmultiplegenomes.RAST.CDS.1434

Fatty Acid Degradation
1. Acetyl-CoA:acetyl-CoA C-acetyltransferase (rxn00178_c0), EC 2.3.1.9
   2 Acetyl-CoA -> CoA + Acetoacetyl-CoA  (cytosol_0)
   Genes: Latilactobacillus_curvatus_ELA204100__testmultiplegenomes.RAST.CDS.111 or Latilactobacillus_curvatus_ELA204100__testmultiplegenomes.RAST.CDS.111

glycerol degradation I
1. glycerol transport in/out via diffusion reversible (rxn05581_c0)
   Glycerol [cytosol_0] <-> Glycerol [extracellular_0]
   Genes: Latilactobacillus_curvatus_ELA204100__testmultiplegenomes.RAST.CDS.418 or Latilactobacillus_curvatus_ELA204100__testmultiplegenomes.RAST.CDS.778 or Latilactobacillus_curvatus_ELA204100__testmultiplegenomes.RAST.CDS.925

Riboflavin metabolism
1. ATP:riboflavin 5'-phosphotransferase (rxn00392_c0), EC 2.7.1.26
   ATP + Riboflavin <-> ADP + FMN + H+  (cytosol_0)
   Genes: Latilactobacillus_curvatus_ELA204100__testmultiplegenomes.RAST.CDS.366
2. ATP:FMN adenylyltransferase (rxn00122_c0), EC 2.7.7.2
   ATP + FMN -> PPi + FAD  (cytosol_0)
   Genes: Latilactobacillus_curvatus_ELA204100__testmultiplegenomes.RAST.CDS.366

1,3-propanediol biosynthesis (engineered)
1. D-glucose transport in via proton symport (rxn05573_c0)
   D-Glucose [extracellular_0] + H+ [extracellular_0] -> D-Glucose [cytosol_0] + H+ [cytosol_0]
   Genes: Latilactobacillus_curvatus_ELA204100__testmultiplegenomes.RAST.CDS.384

Carbon fixation pathways in prokaryotes
1. propanoyl CoA NADP plus 2 oxidoreductase (rxn00668_c0), EC 1.3.1.-, 1.3.1.84
   NADPH + Acrylyl-CoA <-> NADP + Propionyl-CoA  (cytosol_0)
   Genes: Latilactobacillus_curvatus_ELA204100__testmultiplegenomes.RAST.CDS.227

superoxide radicals degradation
1. Superoxide:superoxide oxidoreductase (rxn00206_c0), EC 1.15.1.1
   O2 + H2O2 -> 2 H+ + 2 O2-  (cytosol_0)
   Genes: Latilactobacillus_curvatus_ELA204100__testmultiplegenomes.RAST.CDS.561

ATP biosynthesis
1. F1 ATPase (rxn08173_c0), EC 3.6.3.14, 7.1.2.2
   ADP [cytosol_0] + Phosphate [cytosol_0] + 4 H+ [extracellular_0] <-> H2O [cytosol_0] + ATP [cytosol_0] + 3 H+ [cytosol_0]
   Genes: Latilactobacillus_curvatus_ELA204100__testmultiplegenomes.RAST.CDS.454 or (Latilactobacillus_curvatus_ELA204100__testmultiplegenomes.RAST.CDS.456 and Latilactobacillus_curvatus_ELA204100__testmultiplegenomes.RAST.CDS.459 and Latilactobacillus_curvatus_ELA204100__testmultiplegenomes.RAST.CDS.457 and Latilactobacillus_curvatus_ELA204100__testmultiplegenomes.RAST.CDS.460 and Latilactobacillus_curvatus_ELA204100__testmultiplegenomes.RAST.CDS.458) or Latilactobacillus_curvatus_ELA204100__testmultiplegenomes.RAST.CDS.453

superpathway of methylglyoxal degradation
1. D-lactate dehydrogenase (rxn08783_c0), EC 1.1.-.-, 1.1.2.4, 1.1.5.-
   D-Lactate + Ubiquinone-8 -> Pyruvate + Ubiquinol-8  (cytosol_0)
   Genes: Latilactobacillus_curvatus_ELA204100__testmultiplegenomes.RAST.CDS.356

aerobic respiration I (cytochrome c)
1. dihydronicotinamide adenine dinucleotide coenzyme Q reductase (rxn08975_c0), EC 1.6.5.2, 1.6.5.3, 1.6.5.9
   NADH + H+ + Ubiquinone-8 -> NAD + Ubiquinol-8  (cytosol_0)
   Genes: Latilactobacillus_curvatus_ELA204100__testmultiplegenomes.RAST.CDS.200 or (Latilactobacillus_curvatus_ELA204100__testmultiplegenomes.RAST.CDS.1823 or Latilactobacillus_curvatus_ELA204100__testmultiplegenomes.RAST.CDS.1278)

Glycerolipid metabolism
1. ATP:glycerol 3-phosphotransferase (rxn00615_c0), EC 2.7.1.30
   ATP + Glycerol -> ADP + H+ + Glycerol-3-phosphate  (cytosol_0)
   Genes: Latilactobacillus_curvatus_ELA204100__testmultiplegenomes.RAST.CDS.927
2. Glycerol:NAD+ oxidoreductase (rxn00763_c0), EC 1.1.1.-, 1.1.1.1, 1.1.1.21
   NAD + Glycerol <-> NADH + H+ + D-Glyceraldehyde  (cytosol_0)
   Genes: Latilactobacillus_curvatus_ELA204100__testmultiplegenomes.RAST.CDS.1151 or Latilactobacillus_curvatus_ELA204100__testmultiplegenomes.RAST.CDS.593 or Latilactobacillus_curvatus_ELA204100__testmultiplegenomes.RAST.CDS.992

sedoheptulose bisphosphate bypass
1. ATP:Sedoheptulose 7-phosphate 1-phosphotransferase (rxn01343_c0), EC 2.7.1.11
   ATP + Sedoheptulose7-phosphate -> ADP + H+ + Sedoheptulose 1,7-bisphosphate  (cytosol_0)
   Genes: Latilactobacillus_curvatus_ELA204100__testmultiplegenomes.RAST.CDS.699

pentose phosphate pathway (oxidative branch) I
1. D glucose 6 phosphate NADP plus 1 oxidoreductase (rxn00604_c0), EC 1.1.1.363, 1.1.1.49
   NADP + D-glucose-6-phosphate -> NADPH + H+ + 6-phospho-D-glucono-1-5-lactone  (cytosol_0)
   Genes: Latilactobacillus_curvatus_ELA204100__testmultiplegenomes.RAST.CDS.1149

Butanoate metabolism
1. S 2 Hydroxy 2 methyl 3 oxobutanoate carboxy lyase (rxn15383_c0), EC 4.1.1.5
   H+ + (2S)-2-hydroxy-2-methyl-3-oxobutanoate -> CO2 + (-)-acetoin  (cytosol_0)
   Genes: Latilactobacillus_curvatus_ELA204100__testmultiplegenomes.RAST.CDS.651

methanogenesis from H2 and CO2
1. rxn46184_c0, EC 1.2.7.12
   H2O + Formyl-methanofurans + 2 Oxidizedferredoxin <-> CO2 + H+ + Methanofurans + 2 Reducedferredoxin  (cytosol_0)
   Genes: Latilactobacillus_curvatus_ELA204100__testmultiplegenomes.RAST.CDS.1024 or Latilactobacillus_curvatus_ELA204100__testmultiplegenomes.RAST.CDS.1023

Biosynthesis of siderophore group nonribosomal peptides
1. Isochorismate pyruvate-hydrolase (rxn02177_c0), EC 3.3.2.1
   H2O + Isochorismate -> Pyruvate + 2,3-Dihydroxy-2,3-dihydrobenzoate  (cytosol_0)
   Genes: Latilactobacillus_curvatus_ELA204100__testmultiplegenomes.RAST.CDS.1318 or Latilactobacillus_curvatus_ELA204100__testmultiplegenomes.RAST.CDS.1317

Nitrogen metabolism
1. carbamate hydro-lyase (rxn05064_c0), EC 3.5.1.110, 4.2.1.104
   2 H+ + Carbamate -> CO2 + NH3  (cytosol_0)
   Genes: unknown gene

Inositol phosphate metabolism
1. 1D myo Inositol 1 phosphate phosphohydrolase (rxn00881_c0), EC 3.1.3.25
   H2O + Inositol 1-phosphate -> Phosphate + L-Inositol  (cytosol_0)
   Genes: Latilactobacillus_curvatus_ELA204100__testmultiplegenomes.RAST.CDS.754
2. 1D myo Inositol 4 phosphate phosphohydrolase (rxn00882_c0), EC 3.1.3.25
   H2O + Inositol 4-phosphate -> Phosphate + L-Inositol  (cytosol_0)
   Genes: Latilactobacillus_curvatus_ELA204100__testmultiplegenomes.RAST.CDS.754

L-lysine biosynthesis I
1. L Aspartate 4 semialdehyde hydro lyase adding pyruvate and cyclizing (rxn01644_c0), EC 4.2.1.52
   Pyruvate + L-Aspartate4-semialdehyde -> 2 H2O + H+ + Dihydrodipicolinate  (cytosol_0)
   Genes: Latilactobacillus_curvatus_ELA204100__testmultiplegenomes.RAST.CDS.1436

Synthesis and degradation of ketone bodies
1. acetyl CoA acetoacetyl CoA C acetyltransferase thioester hydrolysing carboxymethyl forming (rxn01454_c0), EC 2.3.3.10, 4.1.3.5
   H2O + Acetyl-CoA + Acetoacetyl-CoA -> CoA + H+ + HMG-CoA  (cytosol_0)
   Genes: Latilactobacillus_curvatus_ELA204100__testmultiplegenomes.RAST.CDS.113

Pentose and glucuronate interconversions
1. UTP:alpha-D-glucose-1-phosphate uridylyltransferase (rxn00213_c0), EC 2.7.7.9
   UTP + Glucose-1-phosphate -> PPi + UDP-glucose  (cytosol_0)
   Genes: Latilactobacillus_curvatus_ELA204100__testmultiplegenomes.RAST.CDS.1759 or Latilactobacillus_curvatus_ELA204100__testmultiplegenomes.RAST.CDS.102
2. L-Arabitol:NADP+ 1-oxidoreductase (rxn01291_c0), EC 1.1.1.21
   NADP + L-Lyxitol <-> NADPH + H+ + L-Arabinose  (cytosol_0)
   Genes: Latilactobacillus_curvatus_ELA204100__testmultiplegenomes.RAST.CDS.1508 or Latilactobacillus_curvatus_ELA204100__testmultiplegenomes.RAST.CDS.1260 or Latilactobacillus_curvatus_ELA204100__testmultiplegenomes.RAST.CDS.1261

Lipoic acid metabolism
1. ATP:lipoate adenylyltransferase (rxn07584_c0), EC 2.7.7.63
   ATP + Lipoate -> PPi + Lipoyl-AMP  (cytosol_0)
   Genes: Latilactobacillus_curvatus_ELA204100__testmultiplegenomes.RAST.CDS.600
2. ATP:lipoate adenylyltransferase (rxn15699_c0), EC 2.7.7.63
   ATP + (R)-Lipoic acid -> PPi + Lipoyl-AMP  (cytosol_0)
   Genes: Latilactobacillus_curvatus_ELA204100__testmultiplegenomes.RAST.CDS.600

Lysine degradation
1. 6-Amino-2-oxohexanoate cyclation (rxn02916_c0)
   2-Oxo-6-aminocaproate -> H2O + H+ + delta1-Piperideine-2-carboxylate  (cytosol_0)
   Genes: unknown gene

Butirosin and neomycin biosynthesis
1. FMNH2:NADP+ oxidoreductase (rxn03975_c0), EC 1.5.1.-, 1.5.1.29, 1.5.1.38
   NADPH + FMN + 2 H+ -> NADP + FMNH2  (cytosol_0)
   Genes: Latilactobacillus_curvatus_ELA204100__testmultiplegenomes.RAST.CDS.1799

Vitamin B6 metabolism
1. pyridoxal-5'-phosphate phosphohydrolase (rxn00123_c0), EC 3.1.3.74
   H2O + Pyridoxal phosphate -> Phosphate + Pyridoxal  (cytosol_0)
   Genes: Latilactobacillus_curvatus_ELA204100__testmultiplegenomes.RAST.CDS.1837
2. ATP:pyridoxal 5'-phosphotransferase (rxn00124_c0), EC 2.7.1.35
   Pyridoxal + ATP -> ADP + H+ + Pyridoxal phosphate  (cytosol_0)
   Genes: unknown gene

rubber biosynthesis
1. Farnesyl diphosphate Isopentenyl diphosphate farnesyl cistransferase (rxn03843_c0), EC 2.5.1.-
   Isopentenyldiphosphate + Farnesyldiphosphate -> PPi + H+ + trans,trans,cis-Geranylgeranyl diphosphate  (cytosol_0)
   Genes: Latilactobacillus_curvatus_ELA204100__testmultiplegenomes.RAST.CDS.341

glycerol degradation V
1. Phosphoenolpyruvate:glycerone phosphotransferase (rxn00745_c0), EC 2.7.1.121
   Phosphoenolpyruvate + Glycerone <-> Pyruvate + Glycerone-phosphate  (cytosol_0)
   Genes: Latilactobacillus_curvatus_ELA204100__testmultiplegenomes.RAST.CDS.131 or Latilactobacillus_curvatus_ELA204100__testmultiplegenomes.RAST.CDS.1901 or Latilactobacillus_curvatus_ELA204100__testmultiplegenomes.RAST.CDS.1901 or Latilactobacillus_curvatus_ELA204100__testmultiplegenomes.RAST.CDS.1900 or Latilactobacillus_curvatus_ELA204100__testmultiplegenomes.RAST.CDS.1899

heterolactic fermentation
1. rxn11040 (rxn11040_c0), EC 1.1.1.343, 1.1.1.44
   NAD + 6-Phospho-D-gluconate -> NADH + CO2 + D-Ribulose5-phosphate  (cytosol_0)
   Genes: Latilactobacillus_curvatus_ELA204100__testmultiplegenomes.RAST.CDS.1203 or Latilactobacillus_curvatus_ELA204100__testmultiplegenomes.RAST.CDS.210

D-Alanine metabolism
1. alanine racemase (rxn00283_c0), EC 5.1.1.1
   L-Alanine <-> D-Alanine  (cytosol_0)
   Genes: Latilactobacillus_curvatus_ELA204100__testmultiplegenomes.RAST.CDS.1935 or Latilactobacillus_curvatus_ELA204100__testmultiplegenomes.RAST.CDS.1210
2. D-AlanineD-Alanine ligase (ADP-forming) (rxn00851_c0), EC 6.3.2.4
   ATP + 2 D-Alanine -> ADP + Phosphate + H+ + Ala-Ala  (cytosol_0)
   Genes: Latilactobacillus_curvatus_ELA204100__testmultiplegenomes.RAST.CDS.1532

Valine, leucine and isoleucine biosynthesis
1. 2-Oxo-4-methyl-3-carboxypentanoate decarboxylation (rxn01208_c0)
   H+ + 2-isopropyl-3-oxosuccinate -> CO2 + 4MOP  (cytosol_0)
   Genes: unknown gene
2. pyruvate 2 oxobutanoate acetaldehydetransferase decarboxylating (rxn08043_c0), EC 2.2.1.6
   Pyruvate + H+ + 2-Oxobutyrate -> CO2 + 2-Aceto-2-hydroxybutanoate  (cytosol_0)
   Genes: Latilactobacillus_curvatus_ELA204100__testmultiplegenomes.RAST.CDS.652

Tryptophan metabolism
1. rxn02989 (rxn02989_c0)
   2-Amino-3-carboxymuconate semialdehyde -> H2O + Quinolinate  (cytosol_0)
   Genes: unknown gene

ophiobolin F biosynthesis
1. geranylgeranyl diphosphate isopentenyl diphosphate transtransferase (rxn05287_c0), EC 2.5.1.81
   Isopentenyldiphosphate + Geranylgeranyl diphosphate -> PPi + H+ + pendp  (cytosol_0)
   Genes: Latilactobacillus_curvatus_ELA204100__testmultiplegenomes.RAST.CDS.1839 or (Latilactobacillus_curvatus_ELA204100__testmultiplegenomes.RAST.CDS.1956 or Latilactobacillus_curvatus_ELA204100__testmultiplegenomes.RAST.CDS.1838)

Sulfur metabolism
1. adenosine 3 5 bisphosphate sulfite oxidized thioredoxin oxidoreductase 3 phosphoadenosine 5 phosphosulfate forming (rxn05239_c0), EC 1.8.4.8
   3-phosphoadenylylsulfate + trdrd -> Adenosine 3-5-bisphosphate + H+ + Sulfite + trdox  (cytosol_0)
   Genes: Latilactobacillus_curvatus_ELA204100__testmultiplegenomes.RAST.CDS.1814 or Latilactobacillus_curvatus_ELA204100__testmultiplegenomes.RAST.CDS.1135 or Latilactobacillus_curvatus_ELA204100__testmultiplegenomes.RAST.CDS.1273

enterobacterial common antigen biosynthesis
1. UDP N acetyl D glucosamine undecaprenyl phosphate N acetyl D glucosamine phosphotransferase (rxn08040_c0), EC 2.7.8.33
   UDP-N-acetylglucosamine + Undecaprenylphosphate <-> UMP + Undecaprenyl diphospho N-acetyl-glucosamine  (cytosol_0)
   Genes: Latilactobacillus_curvatus_ELA204100__testmultiplegenomes.RAST.CDS.1039

Valine, leucine and isoleucine degradation
1. acetyl CoA propanoyl CoA 2 C acetyltransferase (rxn00676_c0), EC 2.3.1.16, 2.3.1.9
   Acetyl-CoA + Propionyl-CoA <-> CoA + 2-Methylacetoacetyl-CoA  (cytosol_0)
   Genes: Latilactobacillus_curvatus_ELA204100__testmultiplegenomes.RAST.CDS.111

Benzoate degradation
1. 4-Carboxymuconolactone carboxy-lyase (rxn02483_c0), EC 4.1.1.44
   H+ + 4-Carboxymuconolactone -> CO2 + 3-oxoadipate-enol-lactone  (cytosol_0)
   Genes: Latilactobacillus_curvatus_ELA204100__testmultiplegenomes.RAST.CDS.399

9-decynoate biosynthesis
1. acyl-[acyl-carrier-protein] synthetase  (n-C10:0) (rxn08021_c0), EC 6.2.1.20
   ATP + Decanoate + ACP -> PPi + AMP + H+ + Decanoyl-ACP  (cytosol_0)
   Genes: Latilactobacillus_curvatus_ELA204100__testmultiplegenomes.RAST.CDS.878

thiamine diphosphate biosynthesis I (E. coli)
1. thiamin phosphate synthase (rxn23043_c0), EC 2.5.1.3
   2 H+ + 4-Amino-2-methyl-5-diphosphomethylpyrimidine + (2R,5Z)-4-methyl-5-[2-(phosphonatooxy)ethylidene]-2,5-dihydro-1,3-thiazole-2-carboxylate -> CO2 + PPi + Thiamine phosphate  (cytosol_0)
   Genes: Latilactobacillus_curvatus_ELA204100__testmultiplegenomes.RAST.CDS.1540

L-lysine degradation VII
1. RXN-8243 (rxn24718_c0)
   H2O2 + 2-Oxo-6-aminocaproate -> H2O + CO2 + 5-Aminopentanoate  (cytosol_0)
   Genes: unknown gene

pyruvate fermentation to acetate and lactate I
1. pyruvate:NAD+ 2-oxidoreductase (CoA-acetylating) (rxn00154_c0), EC 1.2.1.-, 1.2.1.M10, 1.2.4.1
   NAD + CoA + Pyruvate -> NADH + CO2 + Acetyl-CoA  (cytosol_0)
   Genes: Latilactobacillus_curvatus_ELA204100__testmultiplegenomes.RAST.CDS.759 or Latilactobacillus_curvatus_ELA204100__testmultiplegenomes.RAST.CDS.758 or Latilactobacillus_curvatus_ELA204100__testmultiplegenomes.RAST.CDS.756 or Latilactobacillus_curvatus_ELA204100__testmultiplegenomes.RAST.CDS.757

iron reduction and absorption
1. Fe2 plus NAD plus oxidoreductase (rxn00068_c0), EC 1.16.1.7
   NAD + 2 Fe2+ + H+ <-> 2 fe3 + NADH  (cytosol_0)
   Genes: unknown gene

superpathway of chorismate metabolism
1. 1,4-dihydroxy-2-naphthoate octaprenyltransferase (rxn08333_c0), EC 2.5.1.74
   1-4-Dihydroxy-2-naphthoate + Farnesylfarnesylgeraniol -> 2-Demethylmenaquinol 8 + PPi + CO2  (cytosol_0)
   Genes: unknown gene

Lipid A-core biosynthesis (E. coli K-12)
1. heptosyltransferase I (LPS core synthesis) (rxn08710_c0), EC 2.4.-.-
   3 H+ + kdo2-lipid a + ADP-L-glycero-D-manno-heptose -> ADP + heptosyl-kdo2-lipidA  (cytosol_0)
   Genes: unknown gene
2. heptosyltransferase II (LPS core synthesis) (rxn08711_c0), EC 2.-.-.-
   ADP-L-glycero-D-manno-heptose + heptosyl-kdo2-lipidA -> heptosyl-heptosyl-kdo2-lipidA + ADP  (cytosol_0)
   Genes: unknown gene

superpathway of (Kdo)2-lipid A biosynthesis
1. D arabinose 5 phosphate aldose ketose isomerase (rxn01117_c0), EC 5.3.1.13
   D-Ribulose5-phosphate -> D-Arabinose5-phosphate  (cytosol_0)
   Genes: unknown gene